Lactobacillus malefermentans DSM 5705 = KCTC 3548 (Tjmoutinho/Lactobacillus): Primary bile acid biosynthesis
Organism: Secundilactobacillus malefermentans DSM 5705 = KCTC 3548
4 reactions and 2 genes.
The model file names no subsystems; reactions are grouped by the subsystem or pathway that their identifiers have in BiGG, VMH, KEGG or MetaCyc, so a group may be only a fragment of its pathway.

- H2O + Taurochenodeoxycholate <-> Taurine + Chenodiol in the cytosol. chenodeoxycholoyltaurine amidohydrolase (EC 3.5.1.24, 3.5.1.74), encoded by 1122149_._3_._peg_._1705 or 1122149_._3_._peg_._1953.
- H2O + Taurocholate <-> Taurine + Cholate in the cytosol. Taurocholate amidohydrolase (EC 3.5.1.24), encoded by 1122149_._3_._peg_._1705 or 1122149_._3_._peg_._1953.
- H2O + Glycocholate <-> Glycine + Cholate in the cytosol. Glycocholate amidohydrolase (EC 3.5.1.24), encoded by 1122149_._3_._peg_._1705 or 1122149_._3_._peg_._1953.
- H2O + Glycochenodeoxycholate <-> Glycine + Chenodiol in the cytosol. Glycochenodeoxycholate amidohydrolase (EC 3.5.1.24), encoded by 1122149_._3_._peg_._1705 or 1122149_._3_._peg_._1953.